Folate metabolism in Escherichia coli KTE59
Subsystem of AGORA2 Escherichia coli KTE59, a genome-scale metabolic model of Escherichia coli KTE59, version 2.01. It holds 29 reactions and 32 genes.

1. 4-amino-4-deoxychorismate synthase, EC 2.6.1.85
   chorismate + L-glutamine -> 4-amino-4-deoxychorismate + L-glutamate  (cytosol)
   Genes: 1182666.3.2449_22.peg or 1182666.3.4206_21.peg

2. 4-aminobenzoate synthase, EC 4.1.3.38
   4-amino-4-deoxychorismate -> 4-Aminobenzoate + H+ + Pyruvate  (cytosol)
   Genes: 1182666.3.1705.peg

3. dihydropteroate synthase, EC 2.5.1.15
   2-Amino-4-hydroxy-6-hydroxymethyl-7,8-dihydropteridine + 4-Aminobenzoate -> Dihydropteroate + H2O  (cytosol)
   Genes: (WP_000764750.1 or A1SQ_RS04865) or WP_000445244.1

4. dihydrofolate synthase, EC 6.3.2.12
   ATP + Dihydropteroate + L-glutamate -> ADP + 7,8-Dihydrofolate + H+ + phosphate  (cytosol)
   Genes: 1182666.3.3050_11_19.peg

5. dihydrofolate reductase, EC 1.5.1.3
   7,8-Dihydrofolate + NADP+ <-> Folate + NADPH  (cytosol)
   Genes: A1SQ_RS13275 or (A1SQ_RS20885 or WP_000624375.1)

6. Dihydrofolate Reductase, EC 1.5.1.3
   7,8-Dihydrofolate + H+ + NADPH <-> NADP+ + 5,6,7,8-Tetrahydrofolate  (cytosol)
   Genes: 1182666.3.620_12.peg

7. 5-Formyltetrahydrofolate:L-glutamate N-formiminotransferase
   5-formyltetrahydrofolate(2-) + L-glutamate <-> H+ + N-Formyl-L-glutamate + 5,6,7,8-Tetrahydrofolate  (cytosol)
   Genes: A1SQ_RS04355 or WP_000004421.1

8. TetrahydrofolateL-glutamate gamma-ligase (ADP-forming), EC 6.3.2.17
   ATP + L-glutamate + 5,6,7,8-Tetrahydrofolate -> ADP + H+ + phosphate + Tetrahydrofolyl-[Glu](2)  (cytosol)
   Genes: 1182666.3.3050_11_19.peg

9. Glutamate formiminotransferase (EC 2.1.2.5) @ Glutamate formyltransferase
   5-Formiminotetrahydrofolate + L-glutamate <-> N-Formimidoyl-L-glutamate + H+ + 5,6,7,8-Tetrahydrofolate  (cytosol)
   Genes: WP_000004421.1 or A1SQ_RS04355

10. Glycine Cleavage System, EC 2.1.2.10
   Glycine + NAD+ + 5,6,7,8-Tetrahydrofolate -> CO2 + 5,10-Methylenetetrahydrofolate + NADH + Ammonium  (cytosol)
   Genes: A1SQ_RS08760 or WP_001028626.1

11. methylenetetrahydrofolate reductase NADPH2, EC 1.5.1.20
   5-Methyltetrahydrofolate + NADP+ <-> 2 H+ + 5,10-Methylenetetrahydrofolate + NADPH  (cytosol)
   Genes: A1SQ_RS00360 or WP_000007515.1

12. Methylenetetrahydrofolate Dehydrogenase (NADP), EC 1.5.1.5
   5,10-Methylenetetrahydrofolate + NADP+ <-> 5,10-Methenyltetrahydrofolate + NADPH  (cytosol)
   Genes: A1SQ_RS18630 and A1SQ_RS18630

13. aminomethyltransferase
   5-formyltetrahydrofolate(2-) + H+ <-> H2O + 5,10-Methenyltetrahydrofolate  (cytosol)
   Genes: A1SQ_RS08760 or WP_001028626.1

14. Methenyltetrahydrofolate Cyclohydrolase, EC 3.5.4.9
   H2O + 5,10-Methenyltetrahydrofolate <-> 10-Formyltetrahydrofolate + H+  (cytosol)
   Genes: A1SQ_RS18630 and A1SQ_RS18630

15. Folylpolyglutamate Synthetase (10Fthf), EC 6.3.2.17
   10-Formyltetrahydrofolate + ATP + 4 L-glutamate -> 10-formyltetrahydrofolate-[Glu](5) + ADP + 3 H2O + H+ + phosphate  (cytosol)
   Genes: A1SQ_RS09470 and A1SQ_RS09470

16. formyltetrahydrofolate deformylase, EC 3.5.1.10
   10-Formyltetrahydrofolate + H2O -> Formate + H+ + 5,6,7,8-Tetrahydrofolate  (cytosol)
   Genes: A1SQ_RS14845 or WP_000555849.1

17. rxn03005
   N2-Formyl-N1-(5-phospho-D-ribosyl)glycinamide + 2 H+ + 5,6,7,8-Tetrahydrofolate <-> N1-(5-Phospho-D-ribosyl)glycinamide + H2O + 5,10-Methenyltetrahydrofolate  (cytosol)
   Genes: A1SQ_RS08760 or WP_001028626.1

18. dihydropteroate synthase, EC 2.5.1.15
   2-Amino-4-hydroxy-6-hydroxymethyl-7,8-dihydropteridine diphosphate + 4-Aminobenzoate -> Dihydropteroate + Diphosphate  (cytosol)
   Genes: 1182666.3.4026.peg

19. alkaline phosphatase (Dihydroneopterin), EC 3.1.3.1
   7,8-dihydroneopterin 3-triphosphate(4-) + 3 H2O -> Dihydroneopterin + 2 H+ + 3 phosphate  (cytosol)
   Genes: A1SQ_RS19350 or WP_000814404.1

20. dihydroneopterin aldolase, EC 4.1.2.25
   Dihydroneopterin -> 2-Amino-4-hydroxy-6-hydroxymethyl-7,8-dihydropteridine + glycolaldehyde  (cytosol)
   Genes: 1182666.3.3918_7.peg

21. 2-amino-4-hydroxy-6-hydroxymethyldihydropteridine diphosphokinase, EC 2.7.6.3
   2-Amino-4-hydroxy-6-hydroxymethyl-7,8-dihydropteridine + ATP -> 2-Amino-4-hydroxy-6-hydroxymethyl-7,8-dihydropteridine diphosphate + AMP + H+  (cytosol)
   Genes: 1182666.3.721.peg

22. Meso-diaminopimelate D-dehydrogenase, EC 1.4.1.16
   meso-2,6-Diaminoheptanedioate + H2O + NADP+ <-> H+ + L-2-Amino-6-oxopimelate + NADPH + Ammonium  (cytosol)
   Genes: 1182666.3.3598.peg

23. Dihydroneopterin triphosphate pyrophosphatase, EC 3.6.1.-
   7,8-dihydroneopterin 3-triphosphate(4-) + H2O -> Dihydroneopterin monophosphate + H+ + Diphosphate  (cytosol)

24. Dihydroneopterin monophosphate dephosphorylase, EC 3.6.1.-
   Dihydroneopterin monophosphate + H2O -> Dihydroneopterin + phosphate  (cytosol)

25. 5-Formethyltetrahydrofolate Cyclo-Ligase, EC 6.3.3.2
   5-formyltetrahydrofolate(2-) + ATP -> ADP + 5,10-Methenyltetrahydrofolate + phosphate  (cytosol)
   Genes: WP_000192752.1 or A1SQ_RS06570

26. GTP 7, 8-8, 9-Dihydrolase, EC 3.5.4.16
   GTP + H2O -> Formamidopyrimidine nucleoside triphosphate  (cytosol)
   Genes: A1SQ_RS10255 or (WP_001065732.1 or A1SQ_RS02305)

27. Formamidopyrimidine Nucleoside Triphosphate 7, 8-8, 9-Dihydrolase, EC 3.5.4.16
   Formamidopyrimidine nucleoside triphosphate + H2O -> 2,5-Diaminopyrimidine nucleoside triphosphate + Formate + H+  (cytosol)
   Genes: A1SQ_RS10255 or (A1SQ_RS02305 or WP_001065732.1)

28. GTP 7, 8-8, 9-Dihydrolase, EC 3.5.4.16
   2,5-Diaminopyrimidine nucleoside triphosphate -> 2,5-Diamino-6-(5-triphosphoryl-3,4-trihydroxy-2-oxopentyl)- amino-4-oxopyrimidine  (cytosol)
   Genes: A1SQ_RS10255 or (WP_001065732.1 or A1SQ_RS02305)

29. 2-Amino-4-Hydroxy-6- (Erythro-1, 2, 3-Trihydroxypropyl) Dihydropteridine Triphosphate 7, 8-8, 9-Dihydrolase, EC 3.5.4.16
   7,8-dihydroneopterin 3-triphosphate(4-) + H2O -> 2,5-Diamino-6-(5-triphosphoryl-3,4-trihydroxy-2-oxopentyl)- amino-4-oxopyrimidine  (cytosol)
   Genes: A1SQ_RS10255 or (WP_001065732.1 or A1SQ_RS02305)

Genes: A1SQ_RS04355, WP_000004421.1, 1182666.3.1705.peg, 1182666.3.2449_22.peg, 1182666.3.4206_21.peg, A1SQ_RS19350, WP_000814404.1, 1182666.3.3598.peg, A1SQ_RS13275, A1SQ_RS20885, WP_000624375.1, 1182666.3.620_12.peg, 1182666.3.3050_11_19.peg, 1182666.3.3918_7.peg, WP_000764750.1, A1SQ_RS04865, WP_000445244.1, 1182666.3.4026.peg, A1SQ_RS08760, WP_001028626.1, A1SQ_RS09470, WP_000192752.1, A1SQ_RS06570, A1SQ_RS14845, WP_000555849.1, 1182666.3.721.peg, A1SQ_RS00360, WP_000007515.1, A1SQ_RS18630, A1SQ_RS10255, WP_001065732.1, A1SQ_RS02305